One subsystem of AGORA2 Ruminococcaceae nov ERR1022409, a genome-scale metabolic model of Ruminococcaceae nov ERR1022409, version 2.01: 14 reactions and 21 genes.

reaction | equation | compartment | EC | gene rule | PMID
aspartate kinase, irreversible | L-aspartate + ATP => 4-Phospho-L-aspartate + ADP | cytosol | - | ERR1022409.contigs.RAST.CDS.645 | -
aspartate-semialdehyde dehydrogenase | L-Aspartate 4-semialdehyde + NADP+ + phosphate <=> 4-Phospho-L-aspartate + H+ + NADPH | cytosol | 1.2.1.11 | ERR1022409.contigs.RAST.CDS.470 | -
Choline sulfate sulfohydrolase | Choline sulfate + H2O => Choline + H+ + sulfate | cytosol | 3.1.6.6 | ERR1022409.contigs.RAST.CDS.2020 | -
homoserine dehydrogenase (NADH) | L-homoserine + NAD+ <=> L-Aspartate 4-semialdehyde + H+ + NADH | cytosol | 1.1.1.3 | ERR1022409.contigs.RAST.CDS.644 | -
homoserine dehydrogenase (NADPH) | L-homoserine + NADP+ <=> L-Aspartate 4-semialdehyde + H+ + NADPH | cytosol | 1.1.1.3 | ERR1022409.contigs.RAST.CDS.644 | -
homoserine kinase | ATP + L-homoserine => ADP + H+ + O-phosphonato-L-homoserine(2-) | cytosol | 2.7.1.39 | ERR1022409.contigs.RAST.CDS.2348 | -
Threonine Synthase | H2O + O-phosphonato-L-homoserine(2-) => phosphate + L-threonine | cytosol | 4.2.3.1 | ERR1022409.contigs.RAST.CDS.2581 | -
Threonine Aldolase | L-threonine <=> Acetaldehyde + Glycine | cytosol | 4.1.2.5 | ERR1022409.contigs.RAST.CDS.596 | -
Glycine Hydroxymethyltransferase, Reversible | L-serine + 5,6,7,8-Tetrahydrofolate <=> Glycine + H2O + 5,10-Methylenetetrahydrofolate | cytosol | 2.1.2.1 | ERR1022409.contigs.RAST.CDS.2639 | -
L-Threonine Deaminase | L-threonine => 2-Oxobutanoate + Ammonium | cytosol | 4.3.1.19 | ERR1022409.contigs.RAST.CDS.3039 | -
3-Phospho-D-glycerateNAD+ 2-oxidoreductase | 3-Phospho-D-glycerate + NAD+ <=> 3-phosphonatooxypyruvate(3-) + H+ + NADH | cytosol | 1.1.1.95 | ERR1022409.contigs.RAST.CDS.802 or ERR1022409.contigs.RAST.CDS.843 or ERR1022409.contigs.RAST.CDS.70 or ERR1022409.contigs.RAST.CDS.1402 or ERR1022409.contigs.RAST.CDS.2924 or ERR1022409.contigs.RAST.CDS.2458 or ERR1022409.contigs.RAST.CDS.284 or ERR1022409.contigs.RAST.CDS.415 or ERR1022409.contigs.RAST.CDS.2239 | -
Phosphoserine Transaminase | 3-phosphonatooxypyruvate(3-) + L-glutamate => 2-Oxoglutarate + O-Phospho-L-serine | cytosol | 2.6.1.52 | ERR1022409.contigs.RAST.CDS.2456 | -
Phosphoserine Phosphatase (L-Serine) | H2O + O-Phospho-L-serine => phosphate + L-serine | cytosol | 3.1.3.3 | ERR1022409.contigs.RAST.CDS.2348 | -
sarcosine oxidase | H2O + O2 + Sarcosine => formaldehyde + Glycine + Hydrogen peroxide | cytosol | 1.5.3.1 | (ERR1022409.contigs.RAST.CDS.699 or ERR1022409.contigs.RAST.CDS.700) and unknown gene | -

Subsystem: Glycine, serine, alanine, and threonine metabolism